Cardiolipin Biosynthesis CL(i-13:0/i-22:0/i-22:0/i-13:0) (SMP0060473, PW061423)

Organism: Homo sapiens
Category: Disease

Description
Cardiolipin (CL) is an important component of the inner mitochondrial membrane where it constitutes about 20% of the total lipid composition. It is essential for the optimal function of numerous enzymes that are involved in mitochondrial energy metabolism. (Wikipedia) Cardiolipin biosynthesis occurs mainly in the mitochondria, but there also exists an alternative synthesis route for CDP-diacylglycerol that takes place in the endoplasmic reticulum. This second route may supplement this pathway. All membrane-localized enzymes are coloured dark green in the image. First, dihydroxyacetone phosphate (or glycerone phosphate) from glycolysis is used by the cytosolic enzyme glycerol-3-phosphate dehydrogenase [NAD(+)] to synthesize sn-glycerol 3-phosphate. Second, the mitochondrial outer membrane enzyme glycerol-3-phosphate acyltransferase esterifies an acyl-group to the sn-1 position of sn-glycerol 3-phosphate to form 1-acyl-sn-glycerol 3-phosphate (lysophosphatidic acid or LPA). Third, the enzyme 1-acyl-sn-glycerol-3-phosphate acyltransferase converts LPA into phosphatidic acid (PA or 1,2-diacyl-sn-glycerol 3-phosphate) by esterifying an acyl-group to the sn-2 position of the glycerol backbone. PA is then transferred to the inner mitochondrial membrane to continue cardiolipin synthesis. Fourth, magnesium-dependent phosphatidate cytidylyltransferase catalyzes the conversion of PA into CDP-diacylglycerol. Fifth, CDP-diacylglycerol--glycerol-3-phosphate 3-phosphatidyltransferase synthesizes phosphatidylglycerophosphate (PGP). Sixth, phosphatidylglycerophosphatase and protein-tyrosine phosphatase dephosphorylates PGP to form phosphatidylglycerol (PG). Last, cardiolipin synthase catalyzes the synthesis of cardiolipin by transferring a phosphatidyl group from a second CDP-diacylglycerol to PG. It requires a divalent metal cation cofactor. Newly synthesized cardiolipins undergo remodeling, a process carried out by the enzyme tafazzin. A mutated tafazzin gene disrupts this post-synthetic remodeling and causes Barth syndrome (BTHS), an X-linked human disease (PMID: 16973164). BTHS patients seem to lack acyl specificity and consequently, many potential cardiolipin species can exist (PMID: 16226238).

Proteins
Phosphatidate cytidylyltransferase 2 (CDS2, O95674); Cardiolipin synthase (CRLS1, Q9UJA2); CDP-diacylglycerol--glycerol-3-phosphate 3-phosphatidyltransferase, mitochondrial (PGS1, Q32NB8); Glycerol-3-phosphate acyltransferase 1, mitochondrial (GPAM, Q9HCL2); Glycerol-3-phosphate dehydrogenase [NAD(+)], cytoplasmic (GPD1, P21695); Phosphatidylglycerophosphatase and protein-tyrosine phosphatase 1 (PTPMT1, Q8WUK0); 1-acyl-sn-glycerol-3-phosphate acyltransferase epsilon (AGPAT5, Q9NUQ2)

Metabolites
CDP-DG(i-13:0/i-22:0); CDP-DG(i-22:0/i-13:0); CL(i-13:0/i-22:0/i-22:0/i-13:0); Coenzyme A; Cytidine monophosphate; Cytidine triphosphate; Dihydroxyacetone phosphate; Glycerol 3-phosphate; Hydrogen Ion; Isodocosanoyl-CoA; Isotridecanoyl-CoA; LPA(i-13:0/0:0); NAD; NADH; PA(i-13:0/i-22:0); PG(i-13:0/i-22:0); PGP(i-13:0/i-22:0); Phosphate; Pyrophosphate; Water

Reactions and transport
1. NADH + Dihydroxyacetone phosphate + Hydrogen Ion => NAD + Glycerol 3-phosphate; enzyme: Glycerol-3-phosphate dehydrogenase [NAD(+)], cytoplasmic (GPD1)
2. Isotridecanoyl-CoA + Glycerol 3-phosphate => Coenzyme A + LPA(i-13:0/0:0); enzyme: Glycerol-3-phosphate acyltransferase 1, mitochondrial (GPAM)
3. LPA(i-13:0/0:0) + Isodocosanoyl-CoA => Coenzyme A + PA(i-13:0/i-22:0); enzyme: 1-acyl-sn-glycerol-3-phosphate acyltransferase epsilon (AGPAT5)
4. Cytidine triphosphate + PA(i-13:0/i-22:0) => CDP-DG(i-13:0/i-22:0) + Pyrophosphate; enzyme: Phosphatidate cytidylyltransferase 2 (CDS2); EC 2.7.7.41
5. CDP-DG(i-13:0/i-22:0) + Glycerol 3-phosphate => Cytidine monophosphate + PGP(i-13:0/i-22:0); enzyme: CDP-diacylglycerol--glycerol-3-phosphate 3-phosphatidyltransferase, mitochondrial (PGS1); EC 2.7.8.5
6. Water + PGP(i-13:0/i-22:0) => PG(i-13:0/i-22:0) + Phosphate; enzyme: Phosphatidylglycerophosphatase and protein-tyrosine phosphatase 1 (PTPMT1)
7. CDP-DG(i-22:0/i-13:0) + PG(i-13:0/i-22:0) => CL(i-13:0/i-22:0/i-22:0/i-13:0) + Cytidine monophosphate; enzyme: Cardiolipin synthase (CRLS1)

Linked pathways
Glycolysis via Dihydroxyacetone phosphate

References
PMID 16678169, PMID 21173190, PMID 22409430, PMID 18238778, PMID 16460752, PMID 24549054, PMID 7772607, PMID 14702039, PMID 17974005